Propanoate metabolism in Helicobacter pylori Aklavik117
Subsystem of 1055531.3 (emmamglass/PATHGENN), a genome-scale metabolic model of Helicobacter pylori Aklavik117. It holds 7 reactions and 8 genes.
The model file names no subsystems; reactions are grouped by the subsystem or pathway that their identifiers have in BiGG, VMH, KEGG or MetaCyc, so a group may be only a fragment of its pathway.
Identifiers like heq:HPF32_1045 are KEGG genes, often of other species, which seem to stand in for this genome's matching genes.

1. 2-oxobutanoate:ferredoxin 2-oxidoreductase (CoA-propanoylating) (rxn14178_c), EC 1.2.7.1, 1.2.7.2
   2-Oxobutyrate + CoA + 2 Oxidizedferredoxin <=> Propionyl-CoA + CO2 + H+ + 2 Reducedferredoxin  (cytosol)
   Genes: heq:HPF32_1045 or hpb:HELPY_1079 or hpya:HPAKL117_05195 or hpya:HPAKL117_05205

2. PTAALT-RXN (rxn28107_c), EC 2.3.1.-, 2.3.1.222, 2.3.1.8
   Phosphate + Propionyl-CoA <=> CoA + Propionyl phosphate  (cytosol)
   Genes: hpya:HPAKL117_04330

3. ATP:propanoate phosphotransferase (rxn28091_c), EC 2.7.2.1, 2.7.2.15
   Propionate + ATP <=> Propionyl phosphate + ADP  (cytosol)
   Genes: hpya:HPAKL117_04325

4. Propionyladenylate:Coa Propionyltransferase (rxn35424_c), EC 6.2.1.1, 6.2.1.17
   CoA + Propionyladenylate <=> AMP + H+ + Propionyl-CoA  (cytosol)
   Genes: lok:Loa_02491

5. 2-Methylisocitrate Dehydratase (rxn33789_c), EC 4.2.1.99
   cis-2-Methylaconitate + H2O <=> Methylisocitrate  (cytosol)
   Genes: hpya:HPAKL117_03715

6. ATP:propanoate adenyltransferase (rxn35418_c), EC 6.2.1.1, 6.2.1.17
   ATP + Propionate => Propionyladenylate + PPi  (cytosol)
   Genes: lok:Loa_02491

7. Acetoacetyl-CoA:acetate CoA-transferase (rxn00990_c), EC 2.8.3.-, 2.8.3.8
   Acetate + Acetoacetyl-CoA => Acetyl-CoA + Acetoacetate  (cytosol)